One subsystem of AGORA2 Bacteroides fragilis HMW 616, a genome-scale metabolic model of Bacteroides fragilis HMW 616, version 2.01: 9 reactions and 9 genes.

- D-2,3-Diketo 4-deoxy-epi-inositol + H2O -> 5-Deoxy glucuronic acid + H+ in the cytosol. D-2,3-Dikety 4-deoxy-epi-inisitol dehydratase (EC 3.7.1.22), encoded by HMPREF1205_RS12985. MetaNetX MNXR75503.
- H2O + 1-phosphatidyl-1D-myo-inositol 3,4-bisphosphate(5-) -> 1-phosphatidyl-1D-myo-inositol 3-phosphate(3-) + phosphate in the cytosol. 1-Phosphatidyl-1D-Myo-Inositol-3, 4-Bisphosphate 4-Phosphohydrolase (EC 3.1.3.66), encoded by HMPREF1205_RS17655. Rhea 17196; KEGG R07299.
- ATP + 1D-myo-inositol 1,4,5-trisphosphate(6-) -> ADP + H+ + 1D-myo-inositol 1,3,4,5-tetrakisphosphate(8-) in the cytosol. Inositol-1, 4, 5-Trisphosphate 3-Kinase, encoded by HMPREF1205_RS09265 or WP_005821381.1. MetaNetX MNXR101564.
- H2O + 1D-myo-inositol 1-phosphate(2-) -> myo-inositol + phosphate in the cytosol. Myo-Inositol 1-Phosphatase (EC 3.1.3.25), encoded by HMPREF1205_RS04450. Rhea 27673; KEGG R01185; MetaNetX MNXR101570.
- H2O + 1D-myo-Inositol 3,4-bisphosphate -> 1D-myo-inositol 3-phosphate(2-) + phosphate in the cytosol. Inositol-3, 4-Bisphosphate 4-Phosphatase (EC 3.1.3.66), encoded by HMPREF1205_RS17655. MetaNetX MNXR100776.
- H2O + 1D-myo-inositol 3-phosphate(2-) -> myo-inositol + phosphate in the cytosol. Myo-Inositol 3-Phosphatase (EC 3.1.3.25), encoded by HMPREF1205_RS04450. Rhea 30742; KEGG R01187; MetaNetX MNXR101574.
- H2O + 1D-myo-inositol 4-phosphate(2-) -> myo-inositol + phosphate in the cytosol. Myo-Inositol 4-Phosphatase (EC 3.1.3.25), encoded by HMPREF1205_RS04450. Rhea 30738; KEGG R01186; MetaNetX MNXR101579.
- H2O + myo-inositol hexakisphosphate(12-) <-> myo-inositol 1,3,4,5,6-pentakisphosphate(10-) + phosphate in the cytosol. myo-Inositol-hexakisphosphate 6-phosphohydrolase, encoded by HMPREF1205_RS18195 or WP_005777787.1 or HMPREF1205_RS13900.
- ATP + 1-phosphatidyl-1D-myo-inositol 4-phosphate(3-) <-> ADP + H+ + phosphatidylinositol 4,5-bisphosphate in the cytosol. ATP:1-phosphatidyl-1D-myo-inositol-4-phosphate 5-phosphotransferase, encoded by WP_005812227.1.

Subsystem: Inositol phosphate metabolism